Lu2021-Genome scale metabolic models for yeast species of clade Pichiaceae (rpazuki/Organisms-Of-Interest): Pentose phosphate pathway
Organism: an organism or community that the file does not name
20 reactions and 18 genes.

- D-fructose 1-phosphate ⇌ D-glyceraldehyde + dihydroxyacetone phosphate in the cytoplasm. D-fructose 1-phosphate D-glyceraldehyde-3-phosphate-lyase (EC 4.1.2.13), encoded by YKL060C or YKL060C.
- D-fructose 1,6-bisphosphate ⇌ dihydroxyacetone phosphate + glyceraldehyde 3-phosphate in the cytoplasm. fructose-bisphosphate aldolase (EC 4.1.2.13), encoded by YKL060C or YKL060C. PMID 8435847.
- sedoheptulose 1,7-bisphosphate ⇌ D-erythrose 4-phosphate + dihydroxyacetone phosphate in the cytoplasm. sedoheptulose 1,7-bisphosphate D-glyceraldehyde-3-phosphate-lyase (EC 4.1.2.13), encoded by YKL060C or YKL060C.
- glyceraldehyde 3-phosphate + sedoheptulose 7-phosphate ⇌ D-erythrose 4-phosphate + D-fructose 6-phosphate in the cytoplasm. transaldolase (EC 2.2.1.2), encoded by YLR354C. PMID 8300619.
- D-erythrose 4-phosphate + D-xylulose 5-phosphate ⇌ D-fructose 6-phosphate + glyceraldehyde 3-phosphate in the cytoplasm. transketolase 2 (EC 2.2.1.1), encoded by YBR117C or YBR117C or YBR117C.
- D-glucose 6-phosphate ⇌ D-fructose 6-phosphate in the cytoplasm. glucose-6-phosphate isomerase (EC 5.3.1.9), encoded by YBR196C. PMID 8435847.
- ATP + D-fructose 6-phosphate → ADP + D-fructose 1,6-bisphosphate + H+ in the cytoplasm. phosphofructokinase (EC 2.7.1.11), encoded by YGR240C or YGR240C. PMID 3007939.
- D-fructose 1,6-bisphosphate + H2O → D-fructose 6-phosphate + phosphate in the cytoplasm. fructose-bisphosphatase (EC 3.1.3.11), encoded by YLR377C.
- D-xylulose 5-phosphate + ribose-5-phosphate ⇌ glyceraldehyde 3-phosphate + sedoheptulose 7-phosphate in the cytoplasm. transketolase 1 (EC 2.2.1.1), encoded by YBR117C or YBR117C or YBR117C. PMID 8268320.
- ATP + sedoheptulose 7-phosphate → ADP + H+ + sedoheptulose 1,7-bisphosphate in the cytoplasm. phosphofructokinase (s7p) (EC 2.7.1.11), encoded by YGR240C or YGR240C.
- 2-deoxy-D-ribose + ATP → 2-deoxy-D-ribose 5-phosphate + ADP + H+ in the cytoplasm. deoxyribokinase (EC 2.7.1.15), encoded by YCR036W.
- D-glucose 6-phosphate + NADP(+) → 6-O-phosphono-D-glucono-1,5-lactone + H+ + NADPH in the cytoplasm. glucose 6-phosphate dehydrogenase (EC 1.1.1.49), encoded by YNL241C. PMID 2269430.
- 6-O-phosphono-D-glucono-1,5-lactone + H2O → 6-phospho-D-gluconate + H+ in the cytoplasm. 6-phosphogluconolactonase (EC 3.1.1.31), encoded by YGR248W. PMID 14454532.
- 6-phospho-D-gluconate + NADP(+) → CO2 + D-ribulose 5-phosphate + NADPH in the cytoplasm. phosphogluconate dehydrogenase (EC 1.1.1.44), encoded by YGR256W. PMID 24626.
- D-ribulose 5-phosphate ⇌ ribose-5-phosphate in the cytoplasm. ribose-5-phosphate isomerase (EC 5.3.1.6), encoded by YOR095C. PMID 9763699.
- alpha-D-ribose 1-phosphate(2-) ⇌ ribose-5-phosphate in the cytoplasm. phosphopentomutase (EC 5.4.2.2, 5.4.2.7), encoded by YKL127W or YMR278W.
- ATP + ribose-5-phosphate → AMP + H+ + PRPP in the cytoplasm. phosphoribosylpyrophosphate synthetase (EC 2.7.6.1), encoded by (YKL181W and YBL068W) or (YKL181W and YHL011C) or (YBL068W and YOL061W). PMID 10212224.
- D-ribulose 5-phosphate ⇌ D-xylulose 5-phosphate in the cytoplasm. ribulose 5-phosphate 3-epimerase (EC 5.1.3.1), encoded by YJL121C. PMID 9032985.
- D-glucose 6-phosphate ⇌ D-glucose 1-phosphate in the cytoplasm. phosphoglucomutase (EC 5.4.2.2), encoded by YKL127W. PMID 18042468, 8119301.
- ATP + D-ribose → ADP + H+ + ribose-5-phosphate in the cytoplasm. ribokinase (EC 2.7.1.15), encoded by YCR036W. PMID 1964349.

Genes: YGR248W, YKL060C, YCR036W, YLR377C, YNL241C, YBR196C, YGR240C, YKL127W, YGR256W, YMR278W, YKL181W, YBL068W, YHL011C, YOL061W, YOR095C, YJL121C, YLR354C, YBR117C